AGORA2 Salmonella enterica subsp enterica serovar Enteritidis str 629163: Pentose phosphate pathway
Organism: Salmonella enterica subsp enterica serovar Enteritidis str 629163
32 reactions and 54 genes.

1. 5-dehydro-D-gluconate reductase, EC 1.1.1.69
   5-Dehydro-D-gluconate + H+ + NADPH <-> D-gluconate + NADP+  (cytosol)
   Genes: (SEEE9163_RS26635 or SEEE9163_RS29370) or (WP_000125686.1 or WP_000998685.1)
   MetaNetX MNXR7181

2. D-Glucono-1,5-lactone lactonohydrolase, EC 3.1.1.17
   Gluconolactone + H2O <-> D-gluconate + H+  (cytosol)
   Genes: WP_000210984.1
   MetaNetX MNXR5689

3. Gluconate dehydratase, EC 4.2.1.39
   D-gluconate -> 2-Dehydro-3-deoxy-D-gluconate + H2O  (cytosol)
   Genes: WP_001273723.1 or SEEE9163_RS27485
   MetaNetX MNXR7637

4. gluconokinase, EC 2.7.1.12
   ATP + D-gluconate -> 6-Phospho-D-gluconate + ADP + H+  (cytosol)
   Genes: (SEEE9163_RS38850 or SEEE9163_RS29360 or WP_000108340.1) or (SEEE9163_RS38850 or SEEE9163_RS29360 or WP_000108340.1)
   Rhea 19436; KEGG R01737; MetaNetX MNXR100390

5. 6-phosphogluconate dehydratase, EC 4.2.1.12
   6-Phospho-D-gluconate -> 2-Dehydro-3-deoxy-D-gluconate 6-phosphate + H2O  (cytosol)
   Genes: 891414.3.3617_2.peg
   MetaNetX MNXR1874

6. 2-dehydro-3-deoxy-phosphogluconate aldolase, EC 4.1.2.14
   2-Dehydro-3-deoxy-D-gluconate 6-phosphate -> Glyceraldehyde 3-phosphate + Pyruvate  (cytosol)

7. Transaldolase, EC 2.2.1.2
   Glyceraldehyde 3-phosphate + Sedoheptulose 7-phosphate <-> D-Erythrose 4-phosphate + D-Fructose 6-phosphate  (cytosol)
   Genes: 891414.3.2896_41.peg or 891414.3.294_41.peg
   KEGG R01827; MetaNetX MNXR104715

8. Sedoheptulose 1,7-bisphosphate D-glyceraldehyde-3-phosphate-lyase, EC 4.1.2.13
   Sedoheptulose 1,7-bisphosphate <-> Dihydroxyacetone phosphate + D-Erythrose 4-phosphate  (cytosol)
   Genes: SEEE9163_RS35650 or SEEE9163_RS28855
   MetaNetX MNXR2186

9. Transketolase, EC 2.2.1.1
   D-Erythrose 4-phosphate + D-xylulose 5-phosphate(2-) <-> D-Fructose 6-phosphate + Glyceraldehyde 3-phosphate  (cytosol)
   Genes: 891414.3.2452_42.peg or 891414.3.295_42.peg or 891414.3.3363_43.peg or 891414.3.3364_44.peg
   KEGG R01830; MetaNetX MNXR104869

10. D-xylulose-5-phosphate:thiamin diphosphate glycolaldehydetransferase
   H+ + Thiamine diphosphate + D-xylulose 5-phosphate(2-) <-> alpha,beta-Dihydroxyethyl-ThDP + Glyceraldehyde 3-phosphate  (cytosol)
   Genes: WP_000006777.1

11. Transketolase, EC 2.2.1.1
   alpha-D-Ribose 5-phosphate + D-xylulose 5-phosphate(2-) <-> Glyceraldehyde 3-phosphate + Sedoheptulose 7-phosphate  (cytosol)
   Genes: 891414.3.2452_42.peg or 891414.3.295_42.peg or 891414.3.3363_43.peg or 891414.3.3364_44.peg
   MetaNetX MNXR104868

12. ATPSedoheptulose 7-phosphate 1-phosphotransferase, EC 2.7.1.11
   ATP + Sedoheptulose 7-phosphate -> ADP + H+ + Sedoheptulose 1,7-bisphosphate  (cytosol)
   Genes: SEEE9163_RS32960
   MetaNetX MNXR4174

13. Phosphogluconate Dehydrogenase, EC 1.1.1.351, 1.1.1.44
   6-Phospho-D-gluconate + NADP+ -> CO2 + NADPH + D-ribulose 5-phosphate(2-)  (cytosol)
   Genes: 891414.3.915_18.peg
   Rhea 10119; KEGG R01528; MetaNetX MNXR100389

14. Ribulose 5-Phosphate 3-Epimerase, EC 5.1.3.1
   D-ribulose 5-phosphate(2-) <-> D-xylulose 5-phosphate(2-)  (cytosol)
   Genes: (WP_000816284.1 or SEEE9163_RS32875 or SEEE9163_RS39135) or (SEEE9163_RS28635 or WP_001523512.1)
   KEGG R01529; MetaNetX MNXR104083

15. Ribose-5-Phosphate Isomerase, EC 5.3.1.6
   alpha-D-Ribose 5-phosphate <-> D-ribulose 5-phosphate(2-)  (cytosol)
   MetaNetX MNXR104084

16. Deoxyribokinase, EC 2.7.1.15
   ATP + 2-deoxy-D-ribose -> 2-deoxy-D-ribose 5-phosphate(2-) + ADP + H+  (cytosol)
   Genes: WP_001520529.1 or SEEE9163_RS27910 or WP_000844728.1 or SEEE9163_RS37585 or WP_000350272.1
   Rhea 30874; KEGG R02750; MetaNetX MNXR97781

17. Deoxyribose-Phosphate Aldolase, EC 4.1.2.4
   2-deoxy-D-ribose 5-phosphate(2-) -> Acetaldehyde + Glyceraldehyde 3-phosphate  (cytosol)
   Rhea 12824; KEGG R01066; MetaNetX MNXR97787

18. 2-Deoxy-D-Ribose 1-Phosphate 1, 5-Phosphomutase Ec:5.4.2.7
   2-Deoxy-D-ribose 1-phosphate <-> 2-deoxy-D-ribose 5-phosphate(2-)  (cytosol)
   Genes: (SEEE9163_RS37675 or WP_000816454.1) or SEEE9163_RS30005
   MetaNetX MNXR4396

19. glucose 6-phosphate dehydrogenase
   D-Glucose 6-phosphate + NADP+ -> 6-phospho-D-glucono-1,5-lactone + H+ + NADPH  (cytosol)
   Genes: SEEE9163_RS41120 or (WP_000301711.1 or WP_000240837.1)

20. 6-Phosphogluconolactonase, EC 3.1.1.31
   6-phospho-D-glucono-1,5-lactone + H2O -> 6-Phospho-D-gluconate + H+  (cytosol)
   Genes: 891414.3.4218_32.peg
   Rhea 12559; KEGG R02035; MetaNetX MNXR102539

21. Glucose dehydrogenase (ubiquinone-8 as acceptor), periplasmatic
   D-glucose [periplasm] + H2O [periplasm] + Ubiquinone-8 [cytosol] -> D-gluconate [periplasm] + H+ [periplasm] + Ubiquinol-8 [cytosol]

22. beta-D-Glucose:quinone 1-oxoreductase (menaquinone)
   beta D-glucose + Menaquinone 8 <-> Gluconolactone + Menaquinol 8  (cytosol)
   Genes: 891414.3.2090_17.peg or 891414.3.4132_17.peg

23. beta-D-Glucose:quinone 1-oxoreductase (ubiquinone), irreversible
   beta D-glucose + Ubiquinone-8 -> Gluconolactone + Ubiquinol-8  (cytosol)
   Genes: 891414.3.2090_17.peg or 891414.3.4132_17.peg

24. ATP:Sedoheptulose 1-Phosphotransferase, EC 2.7.1.3
   Sedoheptulose + ATP <-> Sedoheptulose 1-phosphate + ADP + H+  (cytosol)
   Genes: SEEE9163_RS44020
   KEGG R03819

25. L-idonate 5-dehydrogenase, EC 1.1.1.264
   5-Dehydro-D-gluconate + H+ + NADH <-> L-Idonate + NAD+  (cytosol)
   Genes: (SEEE9163_RS29365 or SEEE9163_RS26645 or WP_001131635.1 or WP_000453347.1) or (WP_000453347.1 or WP_001131635.1 or SEEE9163_RS26645 or SEEE9163_RS29365)
   MetaNetX MNXR21918

26. L-indonate 5-dehydrogenase (NADP), EC 1.1.1.264
   5-Dehydro-D-gluconate + H+ + NADPH -> L-Idonate + NADP+  (cytosol)
   Genes: (SEEE9163_RS29365 or SEEE9163_RS26645 or WP_001131635.1 or WP_000453347.1) or (SEEE9163_RS29365 or SEEE9163_RS26645 or WP_001131635.1 or WP_000453347.1)
   MetaNetX MNXR6719

27. Phosphopentomutase, EC 5.4.2.-, 5.4.2.2, 5.4.2.7
   alpha-D-Ribose 1-phosphate <-> alpha-D-Ribose 5-phosphate  (cytosol)
   Genes: (SEEE9163_RS37675 or WP_000816454.1) or SEEE9163_RS30005
   MetaNetX MNXR103115

28. Phosphoribosylpyrophosphate Synthetase, EC 2.7.6.1
   ATP + alpha-D-Ribose 5-phosphate <-> AMP + H+ + 5-Phospho-alpha-D-ribose 1-diphosphate  (cytosol)
   Genes: (WP_001518537.1 or SEEE9163_RS40500) or WP_000226831.1
   MetaNetX MNXR103215

29. Ribokinase, EC 2.7.1.15
   ATP + D-ribose -> ADP + H+ + alpha-D-Ribose 5-phosphate  (cytosol)
   Genes: SEEE9163_RS27910 or WP_001520529.1 or WP_000350272.1 or SEEE9163_RS37585 or WP_000844728.1
   MetaNetX MNXR103431

30. D-Ribulokinase, EC 2.7.1.47
   ATP + D-ribulose -> ADP + H+ + D-ribulose 5-phosphate(2-)  (cytosol)
   Genes: (SEEE9163_RS33650 or WP_000951810.1) or (SEEE9163_RS28885 or WP_001182156.1)

31. L-ribulokinase (L-ribulose), EC 2.7.1.16
   ATP + L-Ribulose -> ADP + H+ + L-Ribulose 5-phosphate  (cytosol)
   Genes: SEEE9163_RS33650 or WP_000951810.1
   MetaNetX MNXR5448

32. Xylulokinase, EC 2.7.1.17
   ATP + D-xylulose -> ADP + H+ + D-xylulose 5-phosphate(2-)  (cytosol)
   Genes: SEEE9163_RS38250
   KEGG R01639; MetaNetX MNXR105255

Genes: SEEE9163_RS26635, SEEE9163_RS29370, WP_000125686.1, WP_000998685.1, WP_001520529.1, SEEE9163_RS27910, WP_000844728.1, SEEE9163_RS37585, WP_000350272.1, 891414.3.3617_2.peg, SEEE9163_RS35650, SEEE9163_RS28855, WP_000210984.1, SEEE9163_RS41120, WP_000301711.1, WP_000240837.1, WP_001273723.1, SEEE9163_RS27485, 891414.3.915_18.peg, SEEE9163_RS38850, SEEE9163_RS29360, WP_000108340.1, 891414.3.2090_17.peg, 891414.3.4132_17.peg, SEEE9163_RS44020, SEEE9163_RS29365, SEEE9163_RS26645, WP_001131635.1, WP_000453347.1, SEEE9163_RS32960, 891414.3.4218_32.peg, SEEE9163_RS37675, WP_000816454.1, SEEE9163_RS30005, WP_001518537.1, SEEE9163_RS40500, WP_000226831.1, SEEE9163_RS33650, WP_000951810.1, SEEE9163_RS28885, WP_001182156.1, WP_000816284.1, SEEE9163_RS32875, SEEE9163_RS39135, SEEE9163_RS28635, WP_001523512.1, 891414.3.2896_41.peg, 891414.3.294_41.peg, WP_000006777.1, 891414.3.2452_42.peg, 891414.3.295_42.peg, 891414.3.3363_43.peg, 891414.3.3364_44.peg, SEEE9163_RS38250